Gut microbiome atlas model msp_0042: beta-Alanine metabolism
Organism: Coprococcus eutactus 2 (metagenomic species pangenome msp_0042)
7 reactions.
The model file names no subsystems; reactions are grouped by the subsystem or pathway that their identifiers have in BiGG, VMH, KEGG or MetaCyc, so a group may be only a fragment of its pathway.

1. L-Aspartate 1-carboxy-lyase, EC 4.1.1.11, 4.1.1.15
   L-Aspartate + H+ → CO2 + beta-Alanine  (cytosol)

2. 3-Aminopropanoate:2-oxoglutarate aminotransferase, EC 2.6.1.19, 2.6.1.55
   2-Oxoglutarate + beta-Alanine ⇌ L-Glutamate + 3-Oxopropanoate  (cytosol)

3. L-Lysine:beta-alanine ligase (AMP-forming), EC 6.3.2.11
   ATP + L-Lysine + beta-Alanine → PPi + AMP + beta-Alanyl-L-lysine  (cytosol)

4. L-Arginine:beta-alanine ligase (AMP-forming), EC 6.3.2.11
   ATP + L-Arginine + beta-Alanine → PPi + AMP + beta-Alanyl-L-arginine  (cytosol)

5. (R)-Pantoate:beta-alanine ligase (AMP-forming), EC 6.3.2.1
   ATP + beta-Alanine + Pantoate → PPi + AMP + PAN  (cytosol)

6. beta-Aminopropion aldehyde:NAD+ oxidoreductase, EC 1.2.1.3
   H2O + NAD + 3-Aminopropanal → NADH + 2 H+ + beta-Alanine  (cytosol)

7. Propanoyl-CoA:(acceptor) 2,3-oxidoreductase, EC 1.3.99.3
   Acrylyl-CoA + FADH2 → FAD + Propionyl-CoA  (cytosol)